A KEGG organism pathway
Organism: Pseudomonas fulva (Prokaryotes > Bacteria > other Gammaproteobacteria > Pseudomonas)
The steps and any description are KEGG's general ones. This genome's genes are matched to them by orthology.

[Reaction sequence 1]
1. Sulfate => Adenylyl sulfate. ATP + Sulfate <=> Diphosphate + Adenylyl sulfate (R00529, EC 2.7.7.4). Catalysed by bifunctional enzyme CysN/CysC: Psefu_3655; sulfate adenylyltransferase subunit 2: Psefu_3656.
2. Adenylyl sulfate => 3'-Phosphoadenylyl sulfate. ATP + Adenylyl sulfate <=> ADP + 3'-Phosphoadenylyl sulfate (R00509, EC 2.7.1.25). Catalysed by bifunctional enzyme CysN/CysC: Psefu_3655.
3. 3'-Phosphoadenylyl sulfate => Sulfite. Thioredoxin + 3'-Phosphoadenylyl sulfate <=> Thioredoxin disulfide + Sulfite + Adenosine 3',5'-bisphosphate (R02021, EC 1.8.4.8). Catalysed by phosphoadenosine phosphosulfate reductase: Psefu_2546.
4. Sulfite => Hydrogen sulfide. Hydrogen sulfide + 3 NADP+ + 3 H2O <=> Sulfite + 3 NADPH + 3 H+ (R00858, EC 1.8.1.2). Catalysed by sulfite reductase (NADPH) flavoprotein alpha-component: Psefu_3722; sulfite reductase (NADPH) hemoprotein beta-component: Psefu_0548, Psefu_2275.

[Further reactions]
* Hydrogen sulfide => L-Cysteine. O-Acetyl-L-serine + Hydrogen sulfide <=> L-Cysteine + Acetate (R00897, EC 2.5.1.47). Catalysed by cysteine synthase: Psefu_1909.

Name of this pathway: Sulfur cycle - Pseudomonas fulva
KEGG pathway pfv01320
Class: Pathway map

[Modules complete in this genome]
* Cysteine biosynthesis, serine => cysteine (M00021)
* Assimilatory sulfate reduction, sulfate => H2S (M00176)
